A KEGG organism pathway
Organism: Candidatus Portiera aleyrodidarum BT-QVLC (Prokaryotes > Bacteria > other Gammaproteobacteria > Portiera)
Projected from a reference pathway through KEGG orthologs, so not all of it need apply to this organism.

Reaction sequence 1
(1) Pyruvate + Thiamin diphosphate => 2-(alpha-Hydroxyethyl)thiamine diphosphate. Pyruvate + Thiamin diphosphate <=> 2-(alpha-Hydroxyethyl)thiamine diphosphate + CO2 (R00014, EC 1.2.4.1). Catalysed by pyruvate dehydrogenase E1 component: C548_139.
(2) 2-(alpha-Hydroxyethyl)thiamine diphosphate + Enzyme N6-(lipoyl)lysine <=> [Dihydrolipoyllysine-residue acetyltransferase] S-acetyldihydrolipoyllysine + Thiamin diphosphate (R03270, EC 1.2.4.1). Catalysed by pyruvate dehydrogenase E1 component: C548_139.
(3) [Dihydrolipoyllysine-residue acetyltransferase] S-acetyldihydrolipoyllysine <=> Acetyl-CoA + Enzyme N6-(dihydrolipoyl)lysine. Acetyl-CoA + Enzyme N6-(dihydrolipoyl)lysine <=> CoA + [Dihydrolipoyllysine-residue acetyltransferase] S-acetyldihydrolipoyllysine (R02569, EC 2.3.1.12). Catalysed by pyruvate dehydrogenase E2 component (dihydrolipoyllysine-residue acetyltransferase): C548_138.
- Alternative to steps 1-3: Pyruvate => Acetyl-CoA. Pyruvate + CoA + NAD+ <=> Acetyl-CoA + CO2 + NADH + H+ (R00209, EC 1.2.1.104). Catalysed by pyruvate dehydrogenase E1 component: C548_139; dihydrolipoyl dehydrogenase: C548_112; pyruvate dehydrogenase E2 component (dihydrolipoyllysine-residue acetyltransferase): C548_138.
(4) Enzyme N6-(dihydrolipoyl)lysine <=> Enzyme N6-(lipoyl)lysine. Enzyme N6-(dihydrolipoyl)lysine + NAD+ <=> Enzyme N6-(lipoyl)lysine + NADH + H+ (R07618, EC 1.8.1.4). Catalysed by dihydrolipoyl dehydrogenase: C548_112.

Further reactions
- Acetyl-CoA => alpha-Isopropylmalate. alpha-Isopropylmalate + CoA <=> Acetyl-CoA + 3-Methyl-2-oxobutanoic acid + H2O (R01213, EC 2.3.3.13). Catalysed by 2-isopropylmalate synthase: C548_150.

This pathway is Pyruvate metabolism - Candidatus Portiera aleyrodidarum BT-QVLC.
KEGG pathway plo00620
Class: Metabolism > Carbohydrate metabolism

Modules complete in this genome
- Pyruvate oxidation, pyruvate => acetyl-CoA (M00307)
